Leptolyngbya_sp.O-77 (paromita98/RECONSTRUCTION-OF-GENOME-SCALE-METABOLIC-MODEL): L-isoleucine biosynthesis III
Organism: an organism or community that the file does not name
21 reactions and 8 genes.

1. L-Leucine:2-oxoglutarate aminotransferase, EC 2.6.1.42
   2-Oxoglutarate + L-Leucine <-> L-Glutamate + 4MOP  (cytosol)
   Genes: NZ_AP017367_1_1129919_1129038
   KEGG R01090; MetaNetX MNXR96229

2. L-Valine:2-oxoglutarate aminotransferase, EC 2.6.1.42
   2-Oxoglutarate + L-Valine <-> L-Glutamate + 3-Methyl-2-oxobutanoate  (cytosol)
   Genes: NZ_AP017367_1_1129919_1129038
   KEGG R01214; MetaNetX MNXR96230

3. L-Isoleucine:2-oxoglutarate aminotransferase, EC 2.6.1.42
   2-Oxoglutarate + L-Isoleucine <-> L-Glutamate + 3MOP  (cytosol)
   Genes: NZ_AP017367_1_1129919_1129038
   KEGG R02199; MetaNetX MNXR96228

4. (R)-2,3-Dihydroxy-3-methylbutanoate:NADP+ oxidoreductase (isomerizing), EC 1.1.1.86, 1.1.1.89
   NADP + (2R)-2,3-dihydroxy-3-methylbutanoate <-> H+ + NADPH + (2S)-2-hydroxy-2-methyl-3-oxobutanoate  (cytosol)
   Genes: NZ_AP017367_1_774918_773932

5. (S)-2-Acetolactate pyruvate-lyase (carboxylating), EC 2.2.1.6, 4.1.3.18
   TPP + (2S)-2-hydroxy-2-methyl-3-oxobutanoate <-> Pyruvate + 2-Hydroxyethyl-ThPP  (cytosol)
   Genes: NZ_AP017367_1_1410328_1409810 and (NZ_AP017367_1_1608690_1607074 or NZ_AP017367_1_5029535_5028120)

6. pyruvate:pyruvate acetaldehydetransferase (decarboxylating), EC 2.2.1.6, 4.1.3.18
   H+ + 2 Pyruvate -> CO2 + ALCTT  (cytosol)
   Genes: NZ_AP017367_1_1410328_1409810 and (NZ_AP017367_1_1608690_1607074 or NZ_AP017367_1_5029535_5028120)
   KEGG R00006; MetaNetX MNXR106335

7. 2-Acetolactate pyruvate-lyase (carboxylating), EC 2.2.1.6, 4.1.3.18
   ALCTT + TPP <-> Pyruvate + 2-Hydroxyethyl-ThPP  (cytosol)
   Genes: NZ_AP017367_1_1410328_1409810 and (NZ_AP017367_1_1608690_1607074 or NZ_AP017367_1_5029535_5028120)
   KEGG R03050; MetaNetX MNXR107912

8. pyruvate:thiamin diphosphate acetaldehydetransferase (decarboxylating), EC 1.2.4.1
   H+ + Pyruvate + TPP -> CO2 + 2-Hydroxyethyl-ThPP  (cytosol)
   Genes: (NZ_AP017367_1_1410328_1409810 or NZ_AP017367_1_3816554_3815529) and (NZ_AP017367_1_1608690_1607074 or NZ_AP017367_1_5029535_5028120) and NZ_AP017367_1_29956_28976
   KEGG R00014; MetaNetX MNXR102428

9. (S)-2-Aceto-2-hydroxybutanoate pyruvate-lyase (carboxylating), EC 2.2.1.6, 4.1.3.18
   2-Hydroxyethyl-ThPP + 2-Oxobutyrate <-> TPP + 2-Aceto-2-hydroxybutanoate  (cytosol)
   Genes: NZ_AP017367_1_1410328_1409810 and (NZ_AP017367_1_1608690_1607074 or NZ_AP017367_1_5029535_5028120)

10. (S)-2-Aceto-2-hydroxybutanoate:NADP+ oxidoreductase (isomerizing), EC 1.1.1.86, 1.1.1.89
   2-Aceto-2-hydroxybutanoate <-> (R)-3-Hydroxy-3-methyl-2-oxopentanoate  (cytosol)
   Genes: NZ_AP017367_1_774918_773932

11. (R)-2,3-Dihydroxy-3-methylpentanoate:NADP+ oxidoreductase (isomerizing), EC 1.1.1.86, 1.1.1.89
   NADP + 2,3-Dihydroxy-3-methylvalerate <-> H+ + NADPH + (R)-3-Hydroxy-3-methyl-2-oxopentanoate  (cytosol)
   Genes: NZ_AP017367_1_774918_773932

12. ketol-acid reductoisomerase (2-Acetolactate), EC 1.1.1.86, 1.1.1.89
   H+ + NADPH + 2-Aceto-2-hydroxybutanoate <-> NADP + 2,3-Dihydroxy-3-methylvalerate  (cytosol)
   Genes: NZ_AP017367_1_774918_773932

13. (R)-2,3-Dihydroxy-3-methylpentanoate hydro-lyase, EC 4.2.1.9
   2,3-Dihydroxy-3-methylvalerate -> H2O + 3MOP  (cytosol)
   Genes: NZ_AP017367_1_753655_751985

14. dihydroxy-acid dehydratase (2,3-dihydroxy-3-methylpentanoate), EC 4.2.1.9
   2,3-Dihydroxy-3-methylvalerate -> H2O + (R)-2-Oxo-3-methylpentanoate  (cytosol)
   Genes: NZ_AP017367_1_753655_751985

15. pyruvate:2-oxobutanoate acetaldehydetransferase (decarboxylating), EC 2.2.1.6, 4.1.3.18
   H+ + Pyruvate + 2-Oxobutyrate -> CO2 + 2-Aceto-2-hydroxybutanoate  (cytosol)
   Genes: NZ_AP017367_1_1410328_1409810 and (NZ_AP017367_1_1608690_1607074 or NZ_AP017367_1_5029535_5028120)

16. pyruvate:pyruvate acetaldehydetransferase (decarboxylating), EC 2.2.1.6, 4.1.3.18
   H+ + 2 Pyruvate -> CO2 + (2S)-2-hydroxy-2-methyl-3-oxobutanoate  (cytosol)
   Genes: NZ_AP017367_1_1410328_1409810 and (NZ_AP017367_1_1608690_1607074 or NZ_AP017367_1_5029535_5028120)

17. (S)-2-Acetolactate methylmutase, EC 1.1.1.86, 1.1.1.89
   (2S)-2-hydroxy-2-methyl-3-oxobutanoate <-> 2-Oxo-3-hydroxyisovalerate  (cytosol)
   Genes: NZ_AP017367_1_774918_773932

18. (R)-2,3-Dihydroxy-3-methylbutanoate:NADP+ oxidoreductase (isomerizing), EC 1.1.1.86, 1.1.1.89
   NADP + 2,3-Dihydroxy-isovalerate <-> H+ + NADPH + 2-Oxo-3-hydroxyisovalerate  (cytosol)
   Genes: NZ_AP017367_1_774918_773932

19. 2,3-Dihydroxy-3-methylbutanoate:NADP+ oxidoreductase (isomerizing), EC 1.1.1.86, 1.1.1.89
   H+ + ALCTT + NADPH -> NADP + 2,3-Dihydroxy-isovalerate  (cytosol)
   Genes: NZ_AP017367_1_774918_773932
   KEGG R03051; MetaNetX MNXR107913

20. 2,3-Dihydroxy-3-methylbutanoate hydro-lyase, EC 4.2.1.9
   2,3-Dihydroxy-isovalerate -> H2O + 3-Methyl-2-oxobutanoate  (cytosol)
   Genes: NZ_AP017367_1_753655_751985
   KEGG R01209; MetaNetX MNXR106867

21. (R)-2,3-Dihydroxy-3-methylbutanoate hydro-lyase, EC 4.2.1.9
   (2R)-2,3-dihydroxy-3-methylbutanoate -> H2O + 3-Methyl-2-oxobutanoate  (cytosol)
   Genes: NZ_AP017367_1_753655_751985

Genes: NZ_AP017367_1_1410328_1409810, NZ_AP017367_1_1608690_1607074, NZ_AP017367_1_5029535_5028120, NZ_AP017367_1_3816554_3815529, NZ_AP017367_1_29956_28976, NZ_AP017367_1_1129919_1129038, NZ_AP017367_1_753655_751985, NZ_AP017367_1_774918_773932